One subsystem of EMBL GEMs Corynebacterium jeikeium K411, a genome-scale metabolic model of Corynebacterium jeikeium K411: 21 reactions and 21 genes.
The model file names no subsystems; reactions are grouped by the subsystem or pathway that their identifiers have in BiGG, VMH, KEGG or MetaCyc, so a group may be only a fragment of its pathway.

1. Adenylosuccinate synthase, EC 6.3.4.4
   L-Aspartate + GTP + IMP → N6-(1,2-Dicarboxyethyl)-AMP + GDP + 2 H+ + Phosphate  (cytosol)
   Genes: WP_011272945.1

2. Adenylsuccinate lyase, EC 4.3.2.2
   N6-(1,2-Dicarboxyethyl)-AMP ⇌ AMP + Fumarate  (cytosol)
   Genes: WP_011273060.1

3. Adenylosuccinate lyase, EC 4.3.2.2
   (S)-2-[5-Amino-1-(5-phospho-D-ribosyl)imidazole-4-carboxamido]succinate ⇌ 5-Amino-1-(5-Phospho-D-ribosyl)imidazole-4-carboxamide + Fumarate  (cytosol)
   Genes: WP_011273060.1

4. Phosphoribosylaminoimidazolecarboxamide formyltransferase, EC 2.1.2.3
   10-Formyltetrahydrofolate + 5-Amino-1-(5-Phospho-D-ribosyl)imidazole-4-carboxamide ⇌ 5-Formamido-1-(5-phospho-D-ribosyl)imidazole-4-carboxamide + 5,6,7,8-Tetrahydrofolate  (cytosol)
   Genes: WP_011273967.1

5. IMP cyclohydrolase, EC 3.5.4.10
   H2O + IMP ⇌ 5-Formamido-1-(5-phospho-D-ribosyl)imidazole-4-carboxamide  (cytosol)
   Genes: WP_011273967.1

6. Phosphoribosylglycinamide formyltransferase, EC 2.1.2.2
   10-Formyltetrahydrofolate + N1-(5-Phospho-D-ribosyl)glycinamide ⇌ N2-Formyl-N1-(5-phospho-D-ribosyl)glycinamide + H+ + 5,6,7,8-Tetrahydrofolate  (cytosol)
   Genes: purN [WP_005293723_1]

7. Phosphoribosylformylglycinamidine synthase, EC 6.3.5.3
   ATP + N2-Formyl-N1-(5-phospho-D-ribosyl)glycinamide + L-Glutamine + H2O → ADP + 2-(Formamido)-N1-(5-phospho-D-ribosyl)acetamidine + L-Glutamate + H+ + Phosphate  (cytosol)
   Genes: WP_011273065.1 and WP_041626063.1

8. Phosphoribosylaminoimidazole synthase, EC 6.3.3.1
   ATP + 2-(Formamido)-N1-(5-phospho-D-ribosyl)acetamidine → ADP + 5-amino-1-(5-phospho-D-ribosyl)imidazole + 2 H+ + Phosphate  (cytosol)
   Genes: WP_011273070.1

9. Aspartate carbamoyltransferase, EC 2.1.3.2
   L-Aspartate + Carbamoyl phosphate → N-Carbamoyl-L-aspartate + H+ + Phosphate  (cytosol)
   Genes: WP_011273596.1

10. Dihydroorotase, EC 3.5.2.3
   (S)-Dihydroorotate + H2O ⇌ N-Carbamoyl-L-aspartate + H+  (cytosol)
   Genes: WP_041626351.1

11. CTP synthase (glutamine), EC 6.3.4.2
   ATP + L-Glutamine + H2O + UTP → ADP + CTP + L-Glutamate + 2 H+ + Phosphate  (cytosol)
   Genes: WP_011273465.1

12. Dihydoorotic acid dehydrogenase (quinone8)
   (S)-Dihydroorotate + Ubiquinone-8 → Orotate + Ubiquinol-8  (cytosol)
   Genes: CJEIK_RS03235 [WP_005296318_1]

13. Orotate phosphoribosyltransferase, EC 2.4.2.10
   Orotidine 5'-phosphate + Diphosphate ⇌ Orotate + 5-Phospho-alpha-D-ribose 1-diphosphate  (cytosol)
   Genes: WP_011272936.1

14. Glutamine phosphoribosyldiphosphate amidotransferase, EC 2.4.2.14
   L-Glutamine + H2O + 5-Phospho-alpha-D-ribose 1-diphosphate → L-Glutamate + Diphosphate + 5-Phospho-beta-D-ribosylamine  (cytosol)
   Genes: hisH [WP_011273395_1] or WP_049780479.1

15. Phosphoribosylglycinamide synthase, EC 6.3.4.13
   ATP + Glycine + 5-Phospho-beta-D-ribosylamine ⇌ ADP + N1-(5-Phospho-D-ribosyl)glycinamide + H+ + Phosphate  (cytosol)
   Genes: WP_011273057.1

16. GAR transformylase-T, EC 2.1.2.-
   ATP + Formate + N1-(5-Phospho-D-ribosyl)glycinamide → ADP + N2-Formyl-N1-(5-phospho-D-ribosyl)glycinamide + H+ + Phosphate  (cytosol)
   Genes: WP_011272961.1

17. Dihydroorotic acid (menaquinone-8)
   (S)-Dihydroorotate + Menaquinone 8 → Menaquinol 8 + Orotate  (cytosol)
   Genes: CJEIK_RS03235 [WP_005296318_1]

18. IMP dehydrogenase, EC 1.1.1.205
   H2O + IMP + NAD+ → H+ + NADH + Xanthosine 5'-phosphate  (cytosol)
   Genes: WP_011273497.1

19. GMP synthase, EC 6.3.5.2
   ATP + L-Glutamine + H2O + Xanthosine 5'-phosphate → AMP + L-Glutamate + GMP + 2 H+ + Diphosphate  (cytosol)
   Genes: WP_011273555.1 or WP_011274088.1

20. Orotidine-5'-phosphate decarboxylase, EC 4.1.1.23
   H+ + Orotidine 5'-phosphate → CO2 + UMP  (cytosol)
   Genes: WP_011273592.1

21. Phosphoribosylaminoimidazolesuccinocarboxamide synthase, EC 6.3.2.6
   5-amino-1-(5-phospho-D-ribosyl)imidazole-4-carboxylate + L-Aspartate + ATP → (S)-2-[5-Amino-1-(5-phospho-D-ribosyl)imidazole-4-carboxamido]succinate + ADP + H+ + Phosphate  (cytosol)
   Genes: WP_034986103.1

Genes: WP_011273060.1, WP_011272945.1, WP_011273967.1, WP_011273596.1, WP_011273465.1, CJEIK_RS03235, WP_041626351.1, purN, WP_011272961.1, hisH, WP_049780479.1, WP_011273555.1, WP_011274088.1, WP_011273497.1, WP_011273592.1, WP_011272936.1, WP_011273057.1, WP_011273070.1, WP_034986103.1, WP_011273065.1, WP_041626063.1

Subsystem: Purine and Pyrimidine Biosynthesis